# Citrate cycle (TCA cycle) - Streptococcus suis D9 (serotype 7)
KEGG pathway ssq00020
Organism: Streptococcus suis D9 (serotype 7) (Prokaryotes > Bacteria > Bacilli > Streptococcus)
Genes are placed on KEGG's reference pathway by orthology. The organism may not use every step.
Class: Metabolism > Carbohydrate metabolism

Citrate cycle, first carbon oxidation, oxaloacetate => 2-oxoglutarate (module M00010, complete in this genome)
Step 1: Oxaloacetate + Acetyl-CoA <=> Citrate. Citrate + CoA <=> Acetyl-CoA + H2O + Oxaloacetate (R00351, EC 2.3.3.1, 2.3.3.5). Catalysed by citrate synthase: citZ (SSUD9_1362).
Step 2: Citrate <=> Isocitrate. Citrate <=> cis-Aconitate + H2O (R01325, EC 4.2.1.3). Catalysed by aconitate hydratase: acnA (SSUD9_1363). Then: Isocitrate <=> cis-Aconitate + H2O (R01900, EC 4.2.1.3). Catalysed by aconitate hydratase: acnA. Alternatively: Citrate <=> Isocitrate (R01324, EC 4.2.1.3). Catalysed by aconitate hydratase: acnA.
Step 3: Isocitrate => 2-Oxoglutarate. Isocitrate + NADP+ <=> Oxalosuccinate + NADPH + H+ (R01899, EC 1.1.1.42). Catalysed by isocitrate dehydrogenase: icd (SSUD9_1361). Then: Oxalosuccinate <=> 2-Oxoglutarate + CO2 (R00268, EC 1.1.1.42). Catalysed by isocitrate dehydrogenase: icd. Alternatively: Isocitrate + NADP+ <=> 2-Oxoglutarate + CO2 + NADPH + H+ (R00267, EC 1.1.1.42). Catalysed by isocitrate dehydrogenase: icd.

Pyruvate oxidation, pyruvate => acetyl-CoA (module M00307, complete in this genome)
Step 1: Pyruvate + Thiamin diphosphate => 2-(alpha-Hydroxyethyl)thiamine diphosphate. Pyruvate + Thiamin diphosphate <=> 2-(alpha-Hydroxyethyl)thiamine diphosphate + CO2 (R00014, EC 1.2.4.1). Catalysed by pyruvate dehydrogenase E1 component subunit alpha: pdhA (SSUD9_1866); pyruvate dehydrogenase E1 component subunit beta: pdhB (SSUD9_1865).
Step 2: 2-(alpha-Hydroxyethyl)thiamine diphosphate + Enzyme N6-(lipoyl)lysine <=> [Dihydrolipoyllysine-residue acetyltransferase] S-acetyldihydrolipoyllysine + Thiamin diphosphate (R03270, EC 1.2.4.1). Catalysed by pyruvate dehydrogenase E1 component subunit alpha: pdhA; pyruvate dehydrogenase E1 component subunit beta: pdhB.
Step 3: [Dihydrolipoyllysine-residue acetyltransferase] S-acetyldihydrolipoyllysine <=> Acetyl-CoA + Enzyme N6-(dihydrolipoyl)lysine. Acetyl-CoA + Enzyme N6-(dihydrolipoyl)lysine <=> CoA + [Dihydrolipoyllysine-residue acetyltransferase] S-acetyldihydrolipoyllysine (R02569, EC 2.3.1.12). Catalysed by pyruvate dehydrogenase E2 component (dihydrolipoyllysine-residue acetyltransferase): SSUD9_1864.
* Alternative to steps 1-3: Pyruvate => Acetyl-CoA. Pyruvate + CoA + NAD+ <=> Acetyl-CoA + CO2 + NADH + H+ (R00209, EC 1.2.1.104). Catalysed by pyruvate dehydrogenase E1 component subunit alpha: pdhA; pyruvate dehydrogenase E1 component subunit beta: pdhB; dihydrolipoyl dehydrogenase: acoL (SSUD9_1863); pyruvate dehydrogenase E2 component (dihydrolipoyllysine-residue acetyltransferase): SSUD9_1864.
Step 4: Enzyme N6-(dihydrolipoyl)lysine <=> Enzyme N6-(lipoyl)lysine. Enzyme N6-(dihydrolipoyl)lysine + NAD+ <=> Enzyme N6-(lipoyl)lysine + NADH + H+ (R07618, EC 1.8.1.4). Catalysed by dihydrolipoyl dehydrogenase: acoL.

Modules complete in this genome
* Citrate cycle, first carbon oxidation, oxaloacetate => 2-oxoglutarate (M00010)
* Pyruvate oxidation, pyruvate => acetyl-CoA (M00307)
